One subsystem of AGORA2 Salmonella enterica subsp enterica serovar Enteritidis str 635290 58, a genome-scale metabolic model of Salmonella enterica subsp enterica serovar Enteritidis str 635290 58, version 2.01: 14 reactions and 17 genes.

1. 3-Hydroxyphenylacetate,NADH:oxygen oxidoreductase (3-hydroxylating), EC 1.14.13.3
   3-Hydroxyphenylacetate + H+ + NADH + O2 => (3,4-dihydroxyphenyl)acetate + H2O + NAD+  (cytosol)
   Genes: SEEE9058_RS39805

2. 3,4-dihydroxyphenylacetate 2,3-dioxygenase, EC 1.13.11.15
   (3,4-dihydroxyphenyl)acetate + O2 => 5-Carboxymethyl-2-hydroxymuconate semialdehyde + H+  (cytosol)
   Genes: SEEE9058_RS39825

3. 4 carboxy 2 hydroxymuconate 6 semialdehyde dehydrogenase, EC 1.1.1.312
   5-Carboxymethyl-2-hydroxymuconate semialdehyde + H2O + NAD+ => 5-Carboxymethyl-2-hydroxymuconate + 2 H+ + NADH  (cytosol)
   Genes: SEEE9058_RS39820

4. 5 carboxymethyl 2 hydroxymuconate delta isomerase, EC 5.3.3.10
   5-Carboxymethyl-2-hydroxymuconate <=> 5-Carboxy-2-oxohept-3-enedioate  (cytosol)
   Genes: SEEE9058_RS39830

5. 5 carboxy 2 oxohept 3 enedioate decarboxylation, EC 4.1.1.68
   5-Carboxy-2-oxohept-3-enedioate + H+ => 2-Hydroxyhepta-2-4-dienedioate + CO2  (cytosol)
   Genes: SEEE9058_RS39815

6. 2-hydroxyhepta-2,4-diene-1,7-dioate isomerase, EC 4.1.1.68
   2-Hydroxyhepta-2-4-dienedioate <=> 2-Oxohept-3-ene-1,7-dioate  (cytosol)
   Genes: SEEE9058_RS39815

7. 2-oxo-hept-3-ene-1,7-dioate hydratase, EC 4.2.1.-
   2-Oxohept-3-ene-1,7-dioate + H2O => 2,4-Dihydroxyhept-2-enedioate  (cytosol)
   Genes: SEEE9058_RS39835

8. 2,4-dihydroxyhept-2-ene-1,7-dioic acid aldolase, EC 4.1.2.52
   2,4-Dihydroxyhept-2-enedioate => Pyruvate + Succinic semialdehyde  (cytosol)
   Genes: SEEE9058_RS39840

9. 4-hydroxyphenylacetate,nadh[c]:oxygen oxidoreductase (3-hydroxylating), EC 1.14.13.3
   4-hydroxyphenylacetate + H+ + NADH + O2 => (3,4-dihydroxyphenyl)acetate + H2O + NAD+  (cytosol)
   Genes: SEEE9058_RS39805

10. Arogenate dehydrogenase (NAD+), EC 1.3.1.43
   L-Arogenate + NAD+ <=> CO2 + NADH + L-tyrosine  (cytosol)
   Genes: 887067.3.4102_10_23.peg

11. 2-iminoacetate synthase
   S-Adenosyl-L-methionine + NADPH + L-tyrosine <=> 5-Deoxyadenosine + H+ + Iminoglycine + L-methionine + NADP+ + p-Cresol  (cytosol)
   Genes: 887067.3.161.peg

12. Tyrosine Transaminase, EC 2.6.1.1, 2.6.1.5, 2.6.1.57, 2.6.1.9
   2-Oxoglutarate + L-tyrosine <=> 3-(4-hydroxyphenyl)pyruvate + L-glutamate  (cytosol)
   Genes: 887067.3.1702_16.peg or 887067.3.1783_21.peg or 887067.3.2987_21.peg or 887067.3.3031_21.peg or 887067.3.3309_21.peg or 887067.3.3540_20.peg or 887067.3.3993_21.peg

13. prephenate dehydrogenase, EC 1.3.1.12
   NAD+ + Prephenate => 3-(4-hydroxyphenyl)pyruvate + CO2 + NADH  (cytosol)
   Genes: 887067.3.4102_10_23.peg

14. PrephenateNADP+ oxidoreductase(decarboxylating), EC 1.3.1.13
   NADP+ + Prephenate => 3-(4-hydroxyphenyl)pyruvate + CO2 + NADPH  (cytosol)
   Genes: SEEE9058_RS43240

Genes: 887067.3.161.peg, SEEE9058_RS39805, SEEE9058_RS39820, SEEE9058_RS39815, SEEE9058_RS39830, SEEE9058_RS39840, SEEE9058_RS39825, 887067.3.4102_10_23.peg, SEEE9058_RS39835, SEEE9058_RS43240, 887067.3.1702_16.peg, 887067.3.1783_21.peg, 887067.3.2987_21.peg, 887067.3.3031_21.peg, 887067.3.3309_21.peg, 887067.3.3540_20.peg, 887067.3.3993_21.peg

Subsystem: Tyrosine metabolism